Pathway: Viral life cycle - HIV-1 - Flavobacterium sp. WV_118_3
KEGG pathway flr03250
Organism: Flavobacterium sp. WV_118_3 (Prokaryotes > Bacteria > Bacteroidota > Flavobacterium)
Projected from a reference pathway through KEGG orthologs, so not all of it need apply to this organism.
Only part of this genome's gene assignments is listed here.
Class: Genetic Information Processing > Information processing in viruses

Genes:
- ABFU83_05165: peptidylprolyl isomerase [K03767; EC 5.2.1.8]
